Escherichia coli K12 SEED model (ModelSEED/ProjectNotebooks): Methane metabolism
Organism: Escherichia coli K-12
4 reactions and 9 genes.
The model file names no subsystems; reactions are grouped by the subsystem or pathway that their identifiers have in BiGG, VMH, KEGG or MetaCyc, so a group may be only a fragment of its pathway.

reaction | equation | compartment | EC | gene rule | PMID
rxn00377: S-Formylglutathione hydrolase | H2O + S-Formylglutathione → GSH + Formate + H+ | cytosol | 3.1.2.12 | (peg.2129) or (peg.352) | -
rxn00786: D-Fructose-1,6-bisphosphate D-glyceraldehyde-3-phosphate-lyase | D-fructose-1,6-bisphosphate ⇌ Glycerone-phosphate + Glyceraldehyde3-phosphate | cytosol | 4.1.2.13 | (peg.2072) or (peg.2876) or (peg.1756) | -
rxn00549: D-Fructose-1,6-bisphosphate 1-phosphohydrolase | H2O + D-fructose-1,6-bisphosphate → Phosphate + H+ + D-fructose-6-phosphate | cytosol | 3.1.3.11 | (peg.4142) or (peg.3844) | -
rxn00545: ATP:D-fructose-6-phosphate 1-phosphotransferase | ATP + D-fructose-6-phosphate → ADP + D-fructose-1,6-bisphosphate | cytosol | 2.7.1.11 | (peg.3835) or (peg.1706) | -

Genes: peg.2072, peg.2876, peg.1756, peg.4142, peg.3844, peg.3835, peg.1706, peg.2129, peg.352